UDP-D-glucuronatebiosynthesis(fromless thanigreater thanmyoless than/igreater than-inositol) in an organism or community that the file does not name
Subsystem of Oxford Tomato Core Model (taritkonuntakiet/dphil-fba-models), a genome-scale metabolic model of an organism or community that the file does not name. It holds 3 reactions.

1. MYO-INOSITOL-OXYGENASE-RXN:Myo-inositol oxygenase (MYO_INOSITOL_OXYGENASE_RXN_c), EC 1.13.99.1
   OXYGEN-MOLECULE + MYO-INOSITOL → H+ + H2O + GLUCURONATE  (cytoplasm)

2. GLUCURONOKINASE-RXN:Glucuronokinase (GLUCURONOKINASE_RXN_c), EC 2.7.1.43
   GLUCURONATE + 0.65 ATP + 0.35 aATP → 0.85 H+ + CPD-510 + 0.5 aADP + 0.5 ADP  (cytoplasm)

3. 2.7.7.44-RXN:Glucuronate-1-phosphate uridylyltransferase (2.7.7.44_RXN_c)
   0.5 UTP + CPD-510 + 0.5 aUTP + 0.85 H+ ⇌ UDP-GLUCURONATE + 0.65 PPi + 0.35 aPPI  (cytoplasm)